# De Novo Triacylglycerol Biosynthesis TG(18:2(9Z,12Z)/20:4(5Z,8Z,11Z,14Z)/24:0) (SMP0066789, PW067799)

Organism: Mus musculus
Category: Metabolic

## Summary
A triglyceride (TG, triacylglycerol, TAG, or triacylglyceride) is an ester derived from glycerol and three fatty acids. Triglycerides are the main constituents of body fat in humans and other animals, as well as vegetable fat. They are also present in the blood to enable the bidirectional transference of adipose fat and blood glucose from the liver, and are a major component of human skin oils (Wikipedia). De novo biosynthesis of triglycerides is also known as the phosphatidic acid pathway, and it is mainly associated with the liver and adipose tissue. All membrane-localized enzymes are coloured dark green in the image. First, dihydroxyacetone phosphate (or glycerone phosphate) from glycolysis is used by the cytosolic enzyme glycerol-3-phosphate dehydrogenase [NAD(+)] to synthesize sn-glycerol 3-phosphate. Second, the mitochondrial outer membrane enzyme glycerol-3-phosphate acyltransferase esterifies an acyl-group to the sn-1 position of sn-glycerol 3-phosphate to form 1-acyl-sn-glycerol 3-phosphate (lysophosphatidic acid or LPA). The next three steps are localized to the endoplasmic reticulum membrane. The enzyme 1-acyl-sn-glycerol-3-phosphate acyltransferase converts LPA into phosphatidic acid (1,2-diacyl-sn-glycerol 3-phosphate) by esterifying an acyl-group to the sn-2 position of the glycerol backbone. Next, magnesium-dependent phosphatidate phosphatase catalyzes the conversion of phosphatidic acid into diacylglycerol. Last, the enzyme diacylglycerol O-acyltransferase synthesizes triacylglycerol from diacylglycerol and a fatty acyl-CoA.

## Proteins
Diacylglycerol O-acyltransferase 1 (Dgat1, Q9Z2A7); Glycerol-3-phosphate acyltransferase 1, mitochondrial (Gpam, Q61586); Phosphatidate phosphatase LPIN1 (Lpin1, Q91ZP3); 1-acyl-sn-glycerol-3-phosphate acyltransferase beta (Agpat2, Q8K3K7); Glycerol-3-phosphate dehydrogenase [NAD(+)], cytoplasmic (Gpd1, P13707)

## Metabolites
Arachidonyl-CoA; Coenzyme A; DG(18:2(9Z,12Z)/20:4(5Z,8Z,11Z,14Z)/0:0); Dihydroxyacetone phosphate; Glycerol 3-phosphate; Hydrogen Ion; LPA(18:2(9Z,12Z)/0:0); Linoleoyl-CoA; NAD; NADH; PA(18:2(9Z,12Z)/20:4(5Z,8Z,11Z,14Z)); Phosphate; TG(18:2(9Z,12Z)/20:4(5Z,8Z,11Z,14Z)/24:0); Tetracosanoyl-CoA; Water

## Steps
1. NADH + Dihydroxyacetone phosphate + Hydrogen Ion => NAD + Glycerol 3-phosphate; catalysed by Glycerol-3-phosphate dehydrogenase [NAD(+)], cytoplasmic (Gpd1)
2. Linoleoyl-CoA + Glycerol 3-phosphate => Coenzyme A + LPA(18:2(9Z,12Z)/0:0); catalysed by Glycerol-3-phosphate acyltransferase 1, mitochondrial (Gpam)
3. Transport: LPA(18:2(9Z,12Z)/0:0) [Mitochondrial Outer Membrane] => LPA(18:2(9Z,12Z)/0:0) [Endoplasmic Reticulum Membrane]
4. Arachidonyl-CoA + LPA(18:2(9Z,12Z)/0:0) => Coenzyme A + PA(18:2(9Z,12Z)/20:4(5Z,8Z,11Z,14Z)); catalysed by 1-acyl-sn-glycerol-3-phosphate acyltransferase beta (Agpat2)
5. Water + PA(18:2(9Z,12Z)/20:4(5Z,8Z,11Z,14Z)) => DG(18:2(9Z,12Z)/20:4(5Z,8Z,11Z,14Z)/0:0) + Phosphate; catalysed by Phosphatidate phosphatase LPIN1 (Lpin1)
6. Tetracosanoyl-CoA + DG(18:2(9Z,12Z)/20:4(5Z,8Z,11Z,14Z)/0:0) => TG(18:2(9Z,12Z)/20:4(5Z,8Z,11Z,14Z)/24:0) + Coenzyme A; catalysed by Diacylglycerol O-acyltransferase 1 (Dgat1)

## Linked pathways
Glycolysis via Dihydroxyacetone phosphate

## References
PMID 8944226